Metabolic pathways - Thermobifida halotolerans (part 4 of 7)
KEGG pathway thao01100
Organism: Thermobifida halotolerans (Prokaryotes > Bacteria > Actinomycetota > Thermobifida)
Genes are placed on KEGG's reference pathway by orthology. The organism may not use every step.

## Pyocyanine biosynthesis, chorismate => pyocyanine (module M00835, partly present)
Step 9: 5,10-Dihydrophenazine-1-carboxylate <=> Phenazine-1-carboxylate. 5,10-Dihydrophenazine-1-carboxylate + Oxygen <=> Phenazine-1-carboxylate + Hydrogen peroxide (R11577). Non-enzymatic.
Step 10: Phenazine-1-carboxylate <=> 5-Methylphenazine-1-carboxylate. Reaction R11533. No gene is listed for this step.
Step 11: 5-Methylphenazine-1-carboxylate <=> Pyocyanine. Reaction R11346. No gene is listed for this step.

## Phenylacetate degradation, phenylaxetate => acetyl-CoA/succinyl-CoA (module M00878, partly present)
Step 1: Phenylacetic acid <=> Phenylacetyl-CoA. ATP + Phenylacetic acid + CoA <=> AMP + Diphosphate + Phenylacetyl-CoA (R02539, EC 6.2.1.30). Catalysed by phenylacetate-CoA ligase: NI17_008265.
Step 2: Phenylacetyl-CoA <=> 2-(1,2-Epoxy-1,2-dihydrophenyl)acetyl-CoA. Reaction R09838. No gene is listed for this step.
Step 3: 2-(1,2-Epoxy-1,2-dihydrophenyl)acetyl-CoA <=> 2-Oxepin-2(3H)-ylideneacetyl-CoA (R09837, EC 5.3.3.18). Catalysed by 2-(1,2-epoxy-1,2-dihydrophenyl)acetyl-CoA isomerase: NI17_008800, NI17_023240.
Step 4: 2-Oxepin-2(3H)-ylideneacetyl-CoA <=> 3-Oxo-5,6-dehydrosuberyl-CoA semialdehyde. Reaction R09836. No gene is listed for this step.
Step 5: 3-Oxo-5,6-dehydrosuberyl-CoA semialdehyde <=> 3-Oxo-5,6-dehydrosuberyl-CoA. Reaction R09820. No gene is listed for this step.
Step 6: 3-Oxo-5,6-dehydrosuberyl-CoA <=> 5-Carboxy-2-pentenoyl-CoA. 3-Oxo-5,6-dehydrosuberyl-CoA + CoA <=> 5-Carboxy-2-pentenoyl-CoA + Acetyl-CoA (R09839, EC 2.3.1.223). Catalysed by 2-(1,2-epoxy-1,2-dihydrophenyl)acetyl-CoA isomerase: NI17_008800, NI17_023240.
Step 7: 5-Carboxy-2-pentenoyl-CoA <=> (3S)-3-Hydroxyadipyl-CoA. 5-Carboxy-2-pentenoyl-CoA + H2O <=> (3S)-3-Hydroxyadipyl-CoA (R06942, EC 4.2.1.17). Catalysed by enoyl-CoA hydratase: NI17_020770, NI17_023800.
Step 8: (3S)-3-Hydroxyadipyl-CoA <=> 3-Oxoadipyl-CoA. (3S)-3-Hydroxyadipyl-CoA + NAD+ <=> 3-Oxoadipyl-CoA + NADH + H+ (R06941, EC 1.1.1.157). Catalysed by 3-hydroxybutyryl-CoA dehydrogenase: NI17_008885, NI17_014850.
Step 9: 3-Oxoadipyl-CoA <=> Succinyl-CoA. Succinyl-CoA + Acetyl-CoA <=> CoA + 3-Oxoadipyl-CoA (R00829, EC 2.3.1.16). Catalysed by acetyl-CoA acyltransferase: NI17_006705, NI17_006765, NI17_011650.

## Thiamine biosynthesis, prokaryotes, AIR (+ DXP/glycine) => TMP/TPP (module M00895, partly present)
Step 1: Sulfur-carrier protein <=> Adenylyl-[sulfur-carrier protein]. Reaction R07459. No gene is listed for this step.
Step 2: Adenylyl-[sulfur-carrier protein] <=> Thiocarboxy-[sulfur-carrier protein]. [Enzyme]-S-sulfanylcysteine + Adenylyl-[sulfur-carrier protein] + Reduced acceptor <=> AMP + Thiocarboxy-[sulfur-carrier protein] + [Enzyme]-cysteine + Acceptor (R07461, EC 2.8.1.4). Catalysed by tRNA uracil 4-sulfurtransferase: thiI (NI17_002575).
Step 3: New starting compound: Glycine <=> Iminoglycine. Glycine + Oxygen <=> Iminoglycine + Hydrogen peroxide (R07463, EC 1.4.3.19). Catalysed by glycine oxidase: thiO (NI17_002605).
Step 4: 1-Deoxy-D-xylulose 5-phosphate + Iminoglycine + Thiocarboxy-[sulfur-carrier protein] <=> 2-[(2R,5Z)-2-Carboxy-4-methylthiazol-5(2H)-ylidene]ethyl phosphate. 1-Deoxy-D-xylulose 5-phosphate + Iminoglycine + Thiocarboxy-[sulfur-carrier protein] <=> 2-[(2R,5Z)-2-Carboxy-4-methylthiazol-5(2H)-ylidene]ethyl phosphate + Sulfur-carrier protein + 2 H2O (R10247, EC 2.8.1.10). Catalysed by thiazole synthase: NI17_002595.
Step 5: 2-[(2R,5Z)-2-Carboxy-4-methylthiazol-5(2H)-ylidene]ethyl phosphate <=> 2-(2-Carboxy-4-methylthiazol-5-yl)ethyl phosphate. Reaction R09977. No gene is listed for this step.
Step 6: New starting compound: Aminoimidazole ribotide <=> 4-Amino-2-methyl-5-(phosphooxymethyl)pyrimidine. Reaction R03472. No gene is listed for this step.
Step 7: 4-Amino-2-methyl-5-(phosphooxymethyl)pyrimidine <=> 4-Amino-5-hydroxymethyl-2-methylpyrimidine diphosphate. ATP + 4-Amino-2-methyl-5-(phosphooxymethyl)pyrimidine <=> ADP + 4-Amino-5-hydroxymethyl-2-methylpyrimidine diphosphate (R04509, EC 2.7.4.7). Catalysed by hydroxymethylpyrimidine/phosphomethylpyrimidine kinase: thiD (NI17_014020).
Step 8: 4-Amino-5-hydroxymethyl-2-methylpyrimidine diphosphate + 2-(2-Carboxy-4-methylthiazol-5-yl)ethyl phosphate <=> Thiamin monophosphate. 4-Amino-5-hydroxymethyl-2-methylpyrimidine diphosphate + 2-(2-Carboxy-4-methylthiazol-5-yl)ethyl phosphate <=> Thiamin monophosphate + Diphosphate + CO2 (R10712, EC 2.5.1.3). Catalysed by thiamine-phosphate pyrophosphorylase: NI17_002615.
Step 9: Thiamin monophosphate <=> Thiamin diphosphate. ATP + Thiamin monophosphate <=> ADP + Thiamin diphosphate (R00617, EC 2.7.4.16). Catalysed by thiamine-monophosphate kinase: NI17_000150.

## Methylcitrate cycle (module M00982, partly present)
Step 1: Oxaloacetate + Propanoyl-CoA <=> 2-Methylcitrate. Reaction R00931. No gene is listed for this step.
Step 2: 2-Methylcitrate <=> 2-Methyl-trans-aconitate. Reaction R11263. No gene is listed for this step.
Step 3: 2-Methyl-trans-aconitate <=> (Z)-But-2-ene-1,2,3-tricarboxylate. Reaction R11264. No gene is listed for this step.
Step 4: (Z)-But-2-ene-1,2,3-tricarboxylate <=> (2S,3R)-3-Hydroxybutane-1,2,3-tricarboxylate. (2S,3R)-3-Hydroxybutane-1,2,3-tricarboxylate <=> (Z)-But-2-ene-1,2,3-tricarboxylate + H2O (R04425, EC 4.2.1.99). Catalysed by aconitate hydratase A / 2-methylisocitrate dehydratase: NI17_011820.
Step 5: (2S,3R)-3-Hydroxybutane-1,2,3-tricarboxylate <=> Succinate. (2S,3R)-3-Hydroxybutane-1,2,3-tricarboxylate <=> Pyruvate + Succinate (R00409, EC 4.1.3.30). Catalysed by isocitrate/methylisocitrate lyase: aceA.
Step 6: Succinate <=> Fumarate. Reaction R02164 (NI17_015125, NI17_015120, NI17_015130), as in step 8 of module M00009.
Step 7: Fumarate <=> (S)-Malate. Reaction R01082 (NI17_023005), as in step 9 of module M00009.
Step 8: (S)-Malate <=> Oxaloacetate. Reaction R00342 (NI17_020635), as in step 10 of module M00009.

## Pyrimidine degradation, uracil => beta-alanine, thymine => 3-aminoisobutanoate (module M00046, partly present)
Step 1: Uracil <=> 5,6-Dihydrouracil. Reaction R00978 or R00977. No gene is listed for this step.
Step 2: 5,6-Dihydrouracil <=> 3-Ureidopropionate. 5,6-Dihydrouracil + H2O <=> 3-Ureidopropionate (R02269, EC 3.5.2.2). Catalysed by dihydropyrimidinase: hydA (NI17_003815).
Step 3: 3-Ureidopropionate <=> beta-Alanine. 3-Ureidopropionate + H2O <=> beta-Alanine + CO2 + Ammonia (R00905, EC 3.5.1.6). Catalysed by beta-ureidopropionase / N-carbamoyl-L-amino-acid hydrolase: NI17_012385.
Step 4: New starting compound: Thymine <=> (R)-5,6-Dihydrothymine. Reaction R01415 or R11026. No gene is listed for this step.
Step 5: (R)-5,6-Dihydrothymine <=> (R)-3-Ureidoisobutyrate. (R)-5,6-Dihydrothymine + H2O <=> (R)-3-Ureidoisobutyrate (R03055, EC 3.5.2.2). Catalysed by dihydropyrimidinase: hydA.
Step 6: (R)-3-Ureidoisobutyrate <=> (R)-3-Amino-2-methylpropanoate. (R)-3-Ureidoisobutyrate + H2O <=> (R)-3-Amino-2-methylpropanoate + CO2 + Ammonia (R04666, EC 3.5.1.6). Catalysed by beta-ureidopropionase / N-carbamoyl-L-amino-acid hydrolase: NI17_012385.

## NAD biosynthesis, aspartate => quinolinate => NAD (module M00115, partly present)
Step 1: L-Aspartate <=> Iminoaspartate. L-Aspartate + Oxygen <=> Iminoaspartate + Hydrogen peroxide (R00481, EC 1.4.3.16). Catalysed by L-aspartate oxidase: NI17_018255.
Step 2: Iminoaspartate <=> Quinolinate. Quinolinate + 2 H2O + Orthophosphate <=> Iminoaspartate + Glycerone phosphate (R04292, EC 2.5.1.72). Catalysed by quinolinate synthase: nadA (NI17_023700).
Step 3: Quinolinate <=> Nicotinate D-ribonucleotide. Reaction R03348. No gene is listed for this step.
Step 4: Nicotinate D-ribonucleotide <=> Deamino-NAD+. ATP + Nicotinate D-ribonucleotide <=> Diphosphate + Deamino-NAD+ (R03005, EC 2.7.7.18). Catalysed by nicotinate-nucleotide adenylyltransferase: NI17_013475.
Step 5: Deamino-NAD+ <=> NAD+. ATP + Deamino-NAD+ + L-Glutamine + H2O <=> AMP + Diphosphate + NAD+ + L-Glutamate (R00257, EC 6.3.5.1). Catalysed by NAD+ synthase (glutamine-hydrolysing): NI17_002305.

## Trehalose biosynthesis, D-glucose-1P => trehalose (module M00565, partly present)
Step 1: D-Glucose 1-phosphate <=> ADP-glucose. Reaction R00948. No gene is listed for this step.
Step 2: ADP-glucose <=> Amylose. Reaction R02421. No gene is listed for this step.
Step 3: Amylose <=> Starch (R02110, EC 2.4.1.18). Catalysed by 1,4-alpha-glucan branching enzyme: glgB (NI17_023760).
Step 4: Starch <=> Maltodextrin. Starch + n H2O <=> (n+1) Maltodextrin (R11261, EC 3.2.1.68). Catalysed by isoamylase: glgX (NI17_006230), glgX (NI17_011565).
Step 5: Maltodextrin <=> 1-alpha-D-[(1->4)-alpha-D-Glucosyl](n-1)-alpha-D-glucopyranoside (R01824, EC 5.4.99.15). Catalysed by (1->4)-alpha-D-glucan 1-alpha-D-glucosylmutase: treY (NI17_006235).
Step 6: 1-alpha-D-[(1->4)-alpha-D-Glucosyl](n-1)-alpha-D-glucopyranoside <=> alpha,alpha-Trehalose. 1-alpha-D-[(1->4)-alpha-D-Glucosyl](n-1)-alpha-D-glucopyranoside + H2O <=> alpha,alpha-Trehalose + Maltodextrin (R11256, EC 3.2.1.141). Catalysed by maltooligosyltrehalose trehalohydrolase: treZ (NI17_006270).

## Semi-phosphorylative Entner-Doudoroff pathway, gluconate => glycerate-3P (module M00308, partly present)
Step 1: D-Gluconic acid <=> 2-Dehydro-3-deoxy-D-gluconate. Reaction R01538. No gene is listed for this step.
Step 2: 2-Dehydro-3-deoxy-D-gluconate <=> 2-Dehydro-3-deoxy-6-phospho-D-gluconate. ATP + 2-Dehydro-3-deoxy-D-gluconate <=> ADP + 2-Dehydro-3-deoxy-6-phospho-D-gluconate (R01541, EC 2.7.1.45). Catalysed by 2-dehydro-3-deoxygluconokinase: NI17_021340.
Step 3: 2-Dehydro-3-deoxy-6-phospho-D-gluconate <=> D-Glyceraldehyde 3-phosphate + Pyruvate (R05605, EC 4.1.2.14). Catalysed by 2-dehydro-3-deoxyphosphogluconate aldolase / (4S)-4-hydroxy-2-oxoglutarate aldolase: NI17_021335.
Step 4: D-Glyceraldehyde 3-phosphate <=> 3-Phospho-D-glyceroyl phosphate. Reaction R01061 (gap), as in step 6 of module M00001.
Step 5: 3-Phospho-D-glyceroyl phosphate <=> 3-Phospho-D-glycerate. Reaction R01512 (NI17_012415), as in step 7 of module M00001.

## Molybdenum cofactor biosynthesis, GTP => molybdenum cofactor (module M00880, partly present)
Step 1: GTP <=> (8S)-3',8-Cyclo-7,8-dihydroguanosine 5'-triphosphate. GTP + S-Adenosyl-L-methionine + Reduced acceptor <=> (8S)-3',8-Cyclo-7,8-dihydroguanosine 5'-triphosphate + 5'-Deoxyadenosine + L-Methionine + Acceptor (R09394, EC 4.1.99.22). Catalysed by GTP 3',8-cyclase: moaA (NI17_004350).
Step 2: (8S)-3',8-Cyclo-7,8-dihydroguanosine 5'-triphosphate <=> Precursor Z. (8S)-3',8-Cyclo-7,8-dihydroguanosine 5'-triphosphate + H2O <=> Precursor Z + Diphosphate (R11372, EC 4.6.1.17). Catalysed by cyclic pyranopterin monophosphate synthase: moaC (NI17_022565).
Step 3: Precursor Z <=> Molybdopterin. Precursor Z + 2 Thiocarboxy-[sulfur-carrier protein] <=> Molybdopterin + 2 Sulfur-carrier protein (R09395, EC 2.8.1.12). Catalysed by molybdopterin synthase catalytic subunit: NI17_023440.
Step 4: Molybdopterin <=> Adenylated molybdopterin. Reaction R09726. No gene is listed for this step.
Step 5: Adenylated molybdopterin <=> Molybdoenzyme molybdenum cofactor. Adenylated molybdopterin + Molybdate <=> Molybdoenzyme molybdenum cofactor + AMP + H2O (R09735, EC 2.10.1.1). Catalysed by molybdopterin molybdotransferase: NI17_013010, NI17_022560.

## Adenine ribonucleotide degradation, AMP => Urate (module M00958, partly present)
Step 1: AMP <=> IMP. Reaction R00181. No gene is listed for this step.
Step 2: IMP <=> Inosine. IMP + H2O <=> Inosine + Orthophosphate (R01126, EC 3.1.3.5). Catalysed by 5'-nucleotidase: NI17_010880.
Step 3: From the substrate of step 1: AMP <=> Adenosine. AMP + H2O <=> Adenosine + Orthophosphate (R00183, EC 3.1.3.5). Catalysed by 5'-nucleotidase: NI17_010880.
Step 4: Adenosine <=> Inosine. Adenosine + H2O <=> Inosine + Ammonia (R01560, EC 3.5.4.4). Catalysed by adenosine deaminase: NI17_015735, NI17_016300; purine-nucleoside/S-methyl-5'-thioadenosine phosphorylase / adenosine deaminase: pgeF (NI17_002985).
Step 5: Inosine <=> Hypoxanthine. Inosine + Orthophosphate <=> Hypoxanthine + alpha-D-Ribose 1-phosphate (R01863, EC 2.4.2.1). Catalysed by purine-nucleoside phosphorylase: NI17_013955; purine-nucleoside/S-methyl-5'-thioadenosine phosphorylase / adenosine deaminase: pgeF.
Step 6: Hypoxanthine <=> Xanthine. Reaction R01768 or R01769. No gene is listed for this step.
Step 7: Xanthine <=> Urate. Reaction R02103 or R02107. No gene is listed for this step.

## Phenylalanine biosynthesis, chorismate => phenylpyruvate => phenylalanine (module M00024, partly present)
Step 1: Chorismate <=> Prephenate (R01715, EC 5.4.99.5). Catalysed by chorismate mutase: aroH (NI17_003500), NI17_005910.
Step 2: Prephenate <=> Phenylpyruvate. Prephenate <=> Phenylpyruvate + H2O + CO2 (R01373, EC 4.2.1.51). Catalysed by prephenate dehydratase: pheA (NI17_019435).
Step 3: Phenylpyruvate <=> L-Phenylalanine. L-Phenylalanine + 2-Oxoglutarate <=> Phenylpyruvate + L-Glutamate (R00694, EC 2.6.1.1, 2.6.1.9). Catalysed by aspartate aminotransferase: NI17_014040, NI17_016295; histidinol-phosphate aminotransferase: NI17_003220, NI17_013790, hisC.

## Tyrosine biosynthesis, chorismate => HPP => tyrosine (module M00025, partly present)
Step 1: Chorismate <=> Prephenate. Reaction R01715 (aroH, NI17_005910), as in step 1 of module M00024.
Step 2: Prephenate <=> 3-(4-Hydroxyphenyl)pyruvate. Prephenate + NAD+ <=> 3-(4-Hydroxyphenyl)pyruvate + CO2 + NADH + H+ (R01728, EC 1.3.1.12). Catalysed by prephenate dehydrogenase: NI17_003505.
Step 3: 3-(4-Hydroxyphenyl)pyruvate <=> L-Tyrosine. L-Tyrosine + 2-Oxoglutarate <=> 3-(4-Hydroxyphenyl)pyruvate + L-Glutamate (R00734, EC 2.6.1.1, 2.6.1.9). Catalysed by aspartate aminotransferase: NI17_014040, NI17_016295; histidinol-phosphate aminotransferase: NI17_003220, NI17_013790, hisC.

## GABA (gamma-Aminobutyrate) shunt (module M00027, partly present)
Step 1: L-Glutamate <=> 4-Aminobutanoate. Reaction R00261. No gene is listed for this step.
Step 2: 4-Aminobutanoate <=> Succinate semialdehyde. 4-Aminobutanoate + 2-Oxoglutarate <=> Succinate semialdehyde + L-Glutamate (R01648, EC 2.6.1.19). Catalysed by 4-aminobutyrate aminotransferase: NI17_000385; 4-aminobutyrate aminotransferase / (S)-3-amino-2-methylpropionate transaminase / 5-aminovalerate transaminase: gabT (NI17_000405).
Step 3: Succinate semialdehyde <=> Succinate. Succinate semialdehyde + NAD+ + H2O <=> Succinate + NADH + H+ (R00713, EC 1.2.1.16). Catalysed by succinate-semialdehyde dehydrogenase / glutarate-semialdehyde dehydrogenase: NI17_007085, NI17_015890, NI17_019045. Alternatively: Succinate semialdehyde + NADP+ + H2O <=> Succinate + NADPH + H+ (R00714, EC 1.2.1.16, 1.2.1.79). Catalysed by succinate-semialdehyde dehydrogenase / glutarate-semialdehyde dehydrogenase: NI17_007085, NI17_015890, NI17_019045.

## ADP-LDmanHep biosynthesis, sedoheptulose-7P => ADP-LDmanHep (module M00064, partly present)
Step 1: Sedoheptulose 7-phosphate <=> D-glycero-beta-D-manno-Heptose 7-phosphate (R05645, EC 5.3.1.28). Catalysed by D-sedoheptulose 7-phosphate isomerase: NI17_001775.
Step 2: D-glycero-beta-D-manno-Heptose 7-phosphate <=> D-glycero-beta-D-manno-Heptose 1,7-bisphosphate. ATP + D-glycero-beta-D-manno-Heptose 7-phosphate <=> ADP + D-glycero-beta-D-manno-Heptose 1,7-bisphosphate (R05646, EC 2.7.1.167). Catalysed by D-beta-D-heptose 7-phosphate kinase / D-beta-D-heptose 1-phosphate adenosyltransferase: rfaE2 (NI17_001780).
Step 3: D-glycero-beta-D-manno-Heptose 1,7-bisphosphate <=> D-glycero-beta-D-manno-Heptose 1-phosphate. Reaction R05647. No gene is listed for this step.
Step 4: D-glycero-beta-D-manno-Heptose 1-phosphate <=> ADP-D-glycero-beta-D-manno-heptose. ATP + D-glycero-beta-D-manno-Heptose 1-phosphate <=> Diphosphate + ADP-D-glycero-beta-D-manno-heptose (R05644, EC 2.7.7.70). Catalysed by D-beta-D-heptose 7-phosphate kinase / D-beta-D-heptose 1-phosphate adenosyltransferase: rfaE2; D-glycero-beta-D-manno-heptose 1-phosphate adenylyltransferase: NI17_013640.
Step 5: ADP-D-glycero-beta-D-manno-heptose <=> ADP-L-glycero-beta-D-manno-heptose. Reaction R05176. No gene is listed for this step.

## C1-unit interconversion, prokaryotes (module M00140, partly present)
Step 1: Tetrahydrofolate <=> 5,10-Methylenetetrahydrofolate. 5,10-Methylenetetrahydrofolate + Glycine + H2O <=> Tetrahydrofolate + L-Serine (R00945, EC 2.1.2.1). Catalysed by glycine hydroxymethyltransferase: NI17_014640.
Step 2: 5,10-Methylenetetrahydrofolate <=> 5,10-Methenyltetrahydrofolate. 5,10-Methylenetetrahydrofolate + NADP+ <=> 5,10-Methenyltetrahydrofolate + NADPH (R01220, EC 1.5.1.5). Catalysed by methylenetetrahydrofolate dehydrogenase (NADP+) / methenyltetrahydrofolate cyclohydrolase: NI17_015775.
Step 3: 5,10-Methenyltetrahydrofolate <=> 10-Formyltetrahydrofolate. 5,10-Methenyltetrahydrofolate + H2O <=> 10-Formyltetrahydrofolate + H+ (R01655, EC 3.5.4.9). Catalysed by methylenetetrahydrofolate dehydrogenase (NADP+) / methenyltetrahydrofolate cyclohydrolase: NI17_015775.
Step 4: 10-Formyltetrahydrofolate <=> Tetrahydrofolate. Reaction R00943. No gene is listed for this step.

## Assimilatory sulfate reduction, sulfate => H2S (module M00176, partly present)
Step 1: Sulfate <=> Adenylyl sulfate. ATP + Sulfate <=> Diphosphate + Adenylyl sulfate (R00529, EC 2.7.7.4). Catalysed by sulfate adenylyltransferase subunit 1: cysN (NI17_022790); sulfate adenylyltransferase subunit 2: cysD (NI17_022785); sulfate adenylyltransferase: cysC (NI17_022820).
Step 2: Adenylyl sulfate <=> 3'-Phosphoadenylyl sulfate. Reaction R00509. No gene is listed for this step.
Step 3: 3'-Phosphoadenylyl sulfate <=> Sulfite. Thioredoxin + 3'-Phosphoadenylyl sulfate <=> Thioredoxin disulfide + Sulfite + Adenosine 3',5'-bisphosphate (R02021, EC 1.8.4.8). Catalysed by phosphoadenosine phosphosulfate reductase: NI17_011550.
Step 4: Sulfite <=> Hydrogen sulfide. Hydrogen sulfide + 6 Oxidized ferredoxin + 3 H2O <=> Sulfite + 6 Reduced ferredoxin + 6 H+ (R00859, EC 1.8.7.1). Catalysed by sulfite reductase (ferredoxin): NI17_011540.

## Isoleucine biosynthesis, pyruvate => 2-oxobutanoate (module M00535, partly present)
Step 1: Pyruvate <=> (R)-2-Methylmalate. Reaction R07399. No gene is listed for this step.
Step 2: (R)-2-Methylmalate <=> 2-Methylmaleate. (R)-2-Methylmalate <=> 2-Methylmaleate + H2O (R03896, EC 4.2.1.35). Catalysed by 3-isopropylmalate/(R)-2-methylmalate dehydratase large subunit: leuC; 3-isopropylmalate/(R)-2-methylmalate dehydratase small subunit: leuD.
Step 3: 2-Methylmaleate <=> D-erythro-3-Methylmalate. 2-Methylmaleate + H2O <=> D-erythro-3-Methylmalate (R03898, EC 4.2.1.35). Catalysed by 3-isopropylmalate/(R)-2-methylmalate dehydratase large subunit: leuC; 3-isopropylmalate/(R)-2-methylmalate dehydratase small subunit: leuD.
Step 4: D-erythro-3-Methylmalate <=> 2-Oxobutanoate. 2-Oxobutanoate + CO2 + NADH + H+ <=> D-erythro-3-Methylmalate + NAD+ (R00994, EC 1.1.1.85). Catalysed by 3-isopropylmalate dehydrogenase: NI17_023910.

## Galactose degradation, Leloir pathway, galactose => alpha-D-glucose-1P (module M00632, partly present)
Step 1: D-Galactose <=> alpha-D-Galactose (R10619, EC 5.1.3.3). Catalysed by aldose 1-epimerase: NI17_002820.
Step 2: alpha-D-Galactose <=> alpha-D-Galactose 1-phosphate. ATP + alpha-D-Galactose <=> ADP + alpha-D-Galactose 1-phosphate (R01092, EC 2.7.1.6). Catalysed by galactokinase: NI17_015750.
Step 3: alpha-D-Galactose 1-phosphate + UDP-glucose <=> UDP-alpha-D-galactose + D-Glucose 1-phosphate. Reaction R00955. No gene is listed for this step.
Step 4: UDP-alpha-D-galactose <=> UDP-glucose. UDP-glucose <=> UDP-alpha-D-galactose (R00291, EC 5.1.3.2). Catalysed by UDP-glucose 4-epimerase: NI17_006335, galE (NI17_015900), NI17_016675, NI17_021215.

## Thiamine salvage pathway, HMP/HET => TMP (module M00899, partly present)
Step 1: 5-(2-Hydroxyethyl)-4-methylthiazole <=> 4-Methyl-5-(2-phosphooxyethyl)thiazole. Reaction R04448. No gene is listed for this step.
Step 2: New starting compound: 4-Amino-5-hydroxymethyl-2-methylpyrimidine <=> 4-Amino-2-methyl-5-(phosphooxymethyl)pyrimidine. ATP + 4-Amino-5-hydroxymethyl-2-methylpyrimidine <=> ADP + 4-Amino-2-methyl-5-(phosphooxymethyl)pyrimidine (R03471, EC 2.7.1.49). Catalysed by hydroxymethylpyrimidine/phosphomethylpyrimidine kinase: thiD.
Step 3: 4-Amino-2-methyl-5-(phosphooxymethyl)pyrimidine <=> 4-Amino-5-hydroxymethyl-2-methylpyrimidine diphosphate. Reaction R04509 (thiD), as in step 7 of module M00895.
Step 4: 4-Amino-5-hydroxymethyl-2-methylpyrimidine diphosphate + 4-Methyl-5-(2-phosphooxyethyl)thiazole <=> Thiamin monophosphate. 4-Amino-5-hydroxymethyl-2-methylpyrimidine diphosphate + 4-Methyl-5-(2-phosphooxyethyl)thiazole <=> Diphosphate + Thiamin monophosphate (R03223, EC 2.5.1.3). Catalysed by thiamine-phosphate pyrophosphorylase: NI17_002615.

## Guanine ribonucleotide degradation, GMP => Urate (module M00959, partly present)
Step 1: GMP <=> Guanosine. GMP + H2O <=> Guanosine + Orthophosphate (R01227, EC 3.1.3.5). Catalysed by 5'-nucleotidase: NI17_010880.
Step 2: Guanosine <=> Guanine. Guanosine + Orthophosphate <=> Guanine + alpha-D-Ribose 1-phosphate (R02147, EC 2.4.2.1). Catalysed by purine-nucleoside phosphorylase: NI17_013955; purine-nucleoside/S-methyl-5'-thioadenosine phosphorylase / adenosine deaminase: pgeF.
Step 3: Guanine <=> Xanthine. Reaction R01676. No gene is listed for this step.
Step 4: Xanthine <=> Urate. Reaction R02103 or R02107. No gene is listed for this step.

## Zeaxanthin biosynthesis, lycopene => beta-carotene => zeaxanthin (module M01045, partly present)
Step 1: Lycopene <=> gamma-Carotene (R05341, EC 5.5.1.19). Catalysed by lycopene beta-cyclase: NI17_019670.
Step 2: gamma-Carotene <=> beta-Carotene (R03824, EC 5.5.1.19). Catalysed by lycopene beta-cyclase: NI17_019670.
Step 3: beta-Carotene => beta-Cryptoxanthin. Reaction R07558. No gene is listed for this step.
Step 4: beta-Cryptoxanthin => Zeaxanthin. Reaction R07559. No gene is listed for this step.

## Further reactions
Acetoacetyl-[acp] <=> (3R)-3-Hydroxybutanoyl-[acyl-carrier protein]. (3R)-3-Hydroxybutanoyl-[acyl-carrier protein] + NADP+ <=> Acetoacetyl-[acp] + NADPH + H+ (R04533, EC 1.1.1.100). Catalysed by 3-oxoacyl-[acyl-carrier protein] reductase: NI17_005935, NI17_006010, NI17_007190, fabG (NI17_011235), fabG (NI17_014310), NI17_017830, NI17_018930.
Butyryl-[acp] + Malonyl-[acyl-carrier protein] <=> 3-Oxohexanoyl-[acp]. Butyryl-[acp] + Malonyl-[acyl-carrier protein] <=> 3-Oxohexanoyl-[acp] + CO2 + Acyl-carrier protein (R04952, EC 2.3.1.179). Catalysed by 3-oxoacyl-[acyl-carrier-protein] synthase II: fabF.
3-Oxohexanoyl-[acp] <=> (3R)-3-Hydroxyhexanoyl-[acyl-carrier protein]. (3R)-3-Hydroxyhexanoyl-[acyl-carrier protein] + NADP+ <=> 3-Oxohexanoyl-[acp] + NADPH + H+ (R04953, EC 1.1.1.100). Catalysed by 3-oxoacyl-[acyl-carrier protein] reductase: NI17_005935, NI17_006010, NI17_007190, fabG, NI17_017830, NI17_018930.
Hexanoyl-[acp] + Malonyl-[acyl-carrier protein] <=> 3-Oxooctanoyl-[acp]. Hexanoyl-[acp] + Malonyl-[acyl-carrier protein] <=> 3-Oxooctanoyl-[acp] + CO2 + Acyl-carrier protein (R04957, EC 2.3.1.179). Catalysed by 3-oxoacyl-[acyl-carrier-protein] synthase II: fabF.
3-Oxooctanoyl-[acp] <=> (3R)-3-Hydroxyoctanoyl-[acyl-carrier protein]. (3R)-3-Hydroxyoctanoyl-[acyl-carrier protein] + NADP+ <=> 3-Oxooctanoyl-[acp] + NADPH + H+ (R04536, EC 1.1.1.100). Catalysed by 3-oxoacyl-[acyl-carrier protein] reductase: NI17_005935, NI17_006010, NI17_007190, fabG, NI17_017830, NI17_018930.
Octanoyl-[acp] + Malonyl-[acyl-carrier protein] <=> 3-Oxodecanoyl-[acp]. Octanoyl-[acp] + Malonyl-[acyl-carrier protein] <=> 3-Oxodecanoyl-[acp] + CO2 + Acyl-carrier protein (R04960, EC 2.3.1.179). Catalysed by 3-oxoacyl-[acyl-carrier-protein] synthase II: fabF.
3-Oxodecanoyl-[acp] <=> (3R)-3-Hydroxydecanoyl-[acyl-carrier protein]. (3R)-3-Hydroxydecanoyl-[acyl-carrier protein] + NADP+ <=> 3-Oxodecanoyl-[acp] + NADPH (R04534, EC 1.1.1.100). Catalysed by 3-oxoacyl-[acyl-carrier protein] reductase: NI17_005935, NI17_006010, NI17_007190, fabG, NI17_017830, NI17_018930.
Decanoyl-[acp] + Malonyl-[acyl-carrier protein] <=> 3-Oxododecanoyl-[acp]. Decanoyl-[acp] + Malonyl-[acyl-carrier protein] <=> 3-Oxododecanoyl-[acp] + CO2 + Acyl-carrier protein (R04963, EC 2.3.1.179). Catalysed by 3-oxoacyl-[acyl-carrier-protein] synthase II: fabF.
3-Oxododecanoyl-[acp] <=> (3R)-3-Hydroxydodecanoyl-[acyl-carrier protein]. (3R)-3-Hydroxydodecanoyl-[acyl-carrier protein] + NADP+ <=> 3-Oxododecanoyl-[acp] + NADPH + H+ (R04964, EC 1.1.1.100). Catalysed by 3-oxoacyl-[acyl-carrier protein] reductase: NI17_005935, NI17_006010, NI17_007190, fabG, NI17_017830, NI17_018930.
Dodecanoyl-[acyl-carrier protein] + Malonyl-[acyl-carrier protein] <=> 3-Oxotetradecanoyl-[acp]. Dodecanoyl-[acyl-carrier protein] + Malonyl-[acyl-carrier protein] <=> 3-Oxotetradecanoyl-[acp] + CO2 + Acyl-carrier protein (R04726, EC 2.3.1.179). Catalysed by 3-oxoacyl-[acyl-carrier-protein] synthase II: fabF.
3-Oxotetradecanoyl-[acp] <=> (3R)-3-Hydroxytetradecanoyl-[acyl-carrier protein]. (3R)-3-Hydroxytetradecanoyl-[acyl-carrier protein] + NADP+ <=> 3-Oxotetradecanoyl-[acp] + NADPH + H+ (R04566, EC 1.1.1.100). Catalysed by 3-oxoacyl-[acyl-carrier protein] reductase: NI17_005935, NI17_006010, NI17_007190, fabG, NI17_017830, NI17_018930.
Tetradecanoyl-[acp] + Malonyl-[acyl-carrier protein] <=> 3-Oxohexadecanoyl-[acp]. Tetradecanoyl-[acp] + Malonyl-[acyl-carrier protein] <=> 3-Oxohexadecanoyl-[acp] + CO2 + Acyl-carrier protein (R04968, EC 2.3.1.179). Catalysed by 3-oxoacyl-[acyl-carrier-protein] synthase II: fabF.
3-Oxohexadecanoyl-[acp] <=> (3R)-3-Hydroxypalmitoyl-[acyl-carrier protein]. (3R)-3-Hydroxypalmitoyl-[acyl-carrier protein] + NADP+ <=> 3-Oxohexadecanoyl-[acp] + NADPH + H+ (R04543, EC 1.1.1.100). Catalysed by 3-oxoacyl-[acyl-carrier protein] reductase: NI17_005935, NI17_006010, NI17_007190, fabG, NI17_017830, NI17_018930.
3-Hydroxypropionyl-CoA <=> Propenoyl-CoA. 3-Hydroxypropionyl-CoA <=> Propenoyl-CoA + H2O (R03045, EC 4.2.1.17). Catalysed by enoyl-CoA hydratase: NI17_020770, NI17_023800.
Long-chain trans-2-enoyl-[acyl-carrier protein] => Long-chain acyl-[acyl-carrier protein]. Long-chain acyl-[acyl-carrier protein] + NAD+ <=> Long-chain trans-2-enoyl-[acyl-carrier protein] + NADH + H+ (R13261, EC 1.3.1.118). Catalysed by meromycolic acid enoyl-[acyl-carrier protein] reductase: fabI (NI17_011230).
Very-long-chain trans-2-enoyl-[acyl-carrier protein] => Very-long-chain acyl-[acyl-carrier protein]. Very-long-chain acyl-[acyl-carrier protein] + NAD+ <=> Very-long-chain trans-2-enoyl-[acyl-carrier protein] + NADH + H+ (R13265, EC 1.3.1.118). Catalysed by meromycolic acid enoyl-[acyl-carrier protein] reductase: fabI.
Ultra-long-chain mono-unsaturated trans-2-enoyl-[acyl-carrier protein] <=> Ultra-long-chain mono-unsaturated acyl-[acyl-carrier protein]. Ultra-long-chain mono-unsaturated acyl-[acyl-carrier protein] + NAD+ <=> Ultra-long-chain mono-unsaturated trans-2-enoyl-[acyl-carrier protein] + NADH + H+ (R13269, EC 1.3.1.118). Catalysed by meromycolic acid enoyl-[acyl-carrier protein] reductase: fabI.
Ultra-long-chain di-unsaturated trans-2-enoyl-[acyl-carrier protein] <=> Ultra-long-chain di-unsaturated acyl-[acyl-carrier protein]. Ultra-long-chain di-unsaturated acyl-[acyl-carrier protein] + NAD+ <=> Ultra-long-chain di-unsaturated trans-2-enoyl-[acyl-carrier protein] + NADH + H+ (R13273, EC 1.3.1.118). Catalysed by meromycolic acid enoyl-[acyl-carrier protein] reductase: fabI.
OPC8-CoA <=> trans-2-Enoyl-OPC8-CoA. OPC8-CoA + FAD <=> trans-2-Enoyl-OPC8-CoA + FADH2 (R07888, EC 1.3.3.6). Catalysed by acyl-CoA oxidase: NI17_013940.
3-Oxo-OPC8-CoA <=> OPC6-CoA. OPC6-CoA + Acetyl-CoA <=> CoA + 3-Oxo-OPC8-CoA (R07891, EC 2.3.1.16). Catalysed by acetyl-CoA acyltransferase: NI17_006705, NI17_006765, NI17_011650.
OPC6-CoA <=> trans-2-Enoyl-OPC6-CoA. OPC6-CoA + FAD <=> trans-2-Enoyl-OPC6-CoA + FADH2 (R07892, EC 1.3.3.6). Catalysed by acyl-CoA oxidase: NI17_013940.
3-Oxo-OPC6-CoA <=> OPC4-CoA. OPC4-CoA + Acetyl-CoA <=> CoA + 3-Oxo-OPC6-CoA (R07895, EC 2.3.1.16). Catalysed by acetyl-CoA acyltransferase: NI17_006705, NI17_006765, NI17_011650.
OPC4-CoA <=> trans-2-Enoyl-OPC4-CoA. OPC4-CoA + FAD <=> trans-2-Enoyl-OPC4-CoA + FADH2 (R07896, EC 1.3.3.6). Catalysed by acyl-CoA oxidase: NI17_013940.
3-Oxo-OPC4-CoA <=> (+)-7-Isojasmonic acid CoA. (+)-7-Isojasmonic acid CoA + Acetyl-CoA <=> CoA + 3-Oxo-OPC4-CoA (R07899, EC 2.3.1.16). Catalysed by acetyl-CoA acyltransferase: NI17_006705, NI17_006765, NI17_011650.
(2S)-Ethylmalonyl-CoA <=> (2R)-Ethylmalonyl-CoA (R09979, EC 5.1.99.1). Catalysed by methylmalonyl-CoA/ethylmalonyl-CoA epimerase: NI17_008820, mce.
2-Oxoglutarate <=> L-Glutamate. L-Glutamate + NADP+ + H2O <=> 2-Oxoglutarate + Ammonia + NADPH + H+ (R00248, EC 1.4.1.13, 1.4.1.4). Catalysed by glutamate dehydrogenase (NADP+): gdhA (NI17_004535); glutamate synthase (NADPH) large chain: gltB (NI17_003335); glutamate synthase (NADPH) small chain: NI17_003340.
D-Erythrose 4-phosphate + Glycerone phosphate <=> Sedoheptulose 1,7-bisphosphate. Sedoheptulose 1,7-bisphosphate <=> Glycerone phosphate + D-Erythrose 4-phosphate (R01829, EC 4.1.2.13). Catalysed by fructose-bisphosphate aldolase, class II: fbaA.
S-Adenosylmethioninamine <=> 5'-Methylthioadenosine. S-Adenosylmethioninamine + Putrescine <=> 5'-Methylthioadenosine + Spermidine (R01920, EC 2.5.1.16). Catalysed by spermidine synthase: NI17_013915.
5'-Methylthioadenosine <=> S-Methyl-5-thio-D-ribose 1-phosphate. 5'-Methylthioadenosine + Orthophosphate <=> Adenine + S-Methyl-5-thio-D-ribose 1-phosphate (R01402, EC 2.4.2.28). Catalysed by purine-nucleoside/S-methyl-5'-thioadenosine phosphorylase / adenosine deaminase: pgeF.
Cobalt-sirohydrochlorin <=> Cobalt-factor III. Cobalt-sirohydrochlorin + S-Adenosyl-L-methionine <=> Cobalt-factor III + S-Adenosyl-L-homocysteine (R05808, EC 2.1.1.151). Catalysed by precorrin-2 C20-methyltransferase / precorrin-3B C17-methyltransferase: NI17_022100.
Cobalt-precorrin 4 <=> Cobalt-precorrin 5A. Cobalt-precorrin 4 + S-Adenosyl-L-methionine <=> Cobalt-precorrin 5A + S-Adenosyl-L-homocysteine (R05810, EC 2.1.1.271). Catalysed by precorrin-4/cobalt-precorrin-4 C11-methyltransferase: NI17_022065.
Cobalt-precorrin 6 <=> Cobalt-dihydro-precorrin 6. Cobalt-precorrin 6 + NADH + H+ <=> Cobalt-dihydro-precorrin 6 + NAD+ (R05812, EC 1.3.1.106). Catalysed by precorrin-6A/cobalt-precorrin-6A reductase: NI17_022040.
Cobalt-dihydro-precorrin 6 <=> Cobalt-precorrin 7. Cobalt-dihydro-precorrin 6 + S-Adenosyl-L-methionine <=> Cobalt-precorrin 7 + S-Adenosyl-L-homocysteine + CO2 (R07774, EC 2.1.1.196). Catalysed by precorrin-6B C5,15-methyltransferase / cobalt-precorrin-6B C5,C15-methyltransferase: NI17_022060.
Cobalt-precorrin 7 <=> Cobalt-precorrin 8. Cobalt-precorrin 7 + S-Adenosyl-L-methionine <=> Cobalt-precorrin 8 + S-Adenosyl-L-homocysteine (R07775, EC 2.1.1.289). Catalysed by precorrin-6B C5,15-methyltransferase / cobalt-precorrin-6B C5,C15-methyltransferase: NI17_022060.
Cobalt-precorrin 8 <=> Cobyrinate (R05814, EC 5.4.99.60). Catalysed by precorrin-8X/cobalt-precorrin-8 methylmutase: NI17_022105.
Cobyrinate <=> Cob(II)yrinate a,c diamide. Cobyrinate + 2 L-Glutamine + 2 ATP + 2 H2O <=> Cob(II)yrinate a,c diamide + 2 L-Glutamate + 2 ADP + 2 Orthophosphate (R05815, EC 6.3.5.11). Catalysed by cobyrinic acid a,c-diamide synthase: NI17_022045.
Dolichyl phosphate D-mannose + [Protein]-L-serine <=> (Man)1 (Ser/Thr)1. Dolichyl phosphate D-mannose + [Protein]-L-serine <=> Dolichyl phosphate + G13027 (R07620, EC 2.4.1.109). Catalysed by dolichyl-phosphate-mannose-protein mannosyltransferase: NI17_022620.
CTP + D-Ribitol 5-phosphate <=> CDP-ribitol. CTP + D-Ribitol 5-phosphate <=> Diphosphate + CDP-ribitol (R02921, EC 2.7.7.40). Catalysed by ribitol-5-phosphate 2-dehydrogenase (NADP+) / D-ribitol-5-phosphate cytidylyltransferase: NI17_015585.
5-Aminopentanoate <=> 5-Oxopentanoate. 5-Aminopentanoate + 2-Oxoglutarate <=> 5-Oxopentanoate + L-Glutamate (R02274, EC 2.6.1.48). Catalysed by 4-aminobutyrate aminotransferase / (S)-3-amino-2-methylpropionate transaminase / 5-aminovalerate transaminase: gabT.
5-Oxopentanoate <=> Glutarate. 5-Oxopentanoate + NAD+ + H2O <=> Glutarate + NADH + H+ (R02401, EC 1.2.1.20). Catalysed by succinate-semialdehyde dehydrogenase / glutarate-semialdehyde dehydrogenase: NI17_007085, NI17_015890, NI17_019045.
(S)-2-Hydroxyglutarate <=> 2-Oxoglutarate. (S)-2-Hydroxyglutarate + Quinone <=> 2-Oxoglutarate + Hydroquinone (R12217, EC 1.1.5.13). Catalysed by (S)-2-hydroxyglutarate dehydrogenase: lhgO (NI17_007155).
